# Cardiolipin Biosynthesis CL(i-12:0/i-18:0/a-21:0/a-21:0) (SMP0053077, PW053985)

Organism: Homo sapiens
Category: Disease

## Description
Cardiolipin (CL) is an important component of the inner mitochondrial membrane where it constitutes about 20% of the total lipid composition. It is essential for the optimal function of numerous enzymes that are involved in mitochondrial energy metabolism. (Wikipedia) Cardiolipin biosynthesis occurs mainly in the mitochondria, but there also exists an alternative synthesis route for CDP-diacylglycerol that takes place in the endoplasmic reticulum. This second route may supplement this pathway. All membrane-localized enzymes are coloured dark green in the image. First, dihydroxyacetone phosphate (or glycerone phosphate) from glycolysis is used by the cytosolic enzyme glycerol-3-phosphate dehydrogenase [NAD(+)] to synthesize sn-glycerol 3-phosphate. Second, the mitochondrial outer membrane enzyme glycerol-3-phosphate acyltransferase esterifies an acyl-group to the sn-1 position of sn-glycerol 3-phosphate to form 1-acyl-sn-glycerol 3-phosphate (lysophosphatidic acid or LPA). Third, the enzyme 1-acyl-sn-glycerol-3-phosphate acyltransferase converts LPA into phosphatidic acid (PA or 1,2-diacyl-sn-glycerol 3-phosphate) by esterifying an acyl-group to the sn-2 position of the glycerol backbone. PA is then transferred to the inner mitochondrial membrane to continue cardiolipin synthesis. Fourth, magnesium-dependent phosphatidate cytidylyltransferase catalyzes the conversion of PA into CDP-diacylglycerol. Fifth, CDP-diacylglycerol--glycerol-3-phosphate 3-phosphatidyltransferase synthesizes phosphatidylglycerophosphate (PGP). Sixth, phosphatidylglycerophosphatase and protein-tyrosine phosphatase dephosphorylates PGP to form phosphatidylglycerol (PG). Last, cardiolipin synthase catalyzes the synthesis of cardiolipin by transferring a phosphatidyl group from a second CDP-diacylglycerol to PG. It requires a divalent metal cation cofactor. Newly synthesized cardiolipins undergo remodeling, a process carried out by the enzyme tafazzin. A mutated tafazzin gene disrupts this post-synthetic remodeling and causes Barth syndrome (BTHS), an X-linked human disease (PMID: 16973164). BTHS patients seem to lack acyl specificity and consequently, many potential cardiolipin species can exist (PMID: 16226238).

## Reactions
1. NADH + Dihydroxyacetone phosphate + Hydrogen Ion => NAD + Glycerol 3-phosphate; enzyme: Glycerol-3-phosphate dehydrogenase [NAD(+)], cytoplasmic (GPD1)
2. Isododecanoyl-CoA + Glycerol 3-phosphate => Coenzyme A + LPA(i-12:0/0:0); enzyme: Glycerol-3-phosphate acyltransferase 1, mitochondrial (GPAM)
3. LPA(i-12:0/0:0) + Isooctadecanoyl-CoA => Coenzyme A + PA(i-12:0/i-18:0); enzyme: 1-acyl-sn-glycerol-3-phosphate acyltransferase epsilon (AGPAT5)
4. Cytidine triphosphate + PA(i-12:0/i-18:0) => CDP-DG(i-12:0/i-18:0) + Pyrophosphate; enzyme: Phosphatidate cytidylyltransferase 2 (CDS2); EC 2.7.7.41
5. CDP-DG(i-12:0/i-18:0) + Glycerol 3-phosphate => Cytidine monophosphate + PGP(i-12:0/i-18:0); enzyme: CDP-diacylglycerol--glycerol-3-phosphate 3-phosphatidyltransferase, mitochondrial (PGS1); EC 2.7.8.5
6. Water + PGP(i-12:0/i-18:0) => PG(i-12:0/i-18:0) + Phosphate; enzyme: Phosphatidylglycerophosphatase and protein-tyrosine phosphatase 1 (PTPMT1)
7. CDP-DG(a-21:0/a-21:0) + PG(i-12:0/i-18:0) => Cytidine monophosphate + CL(i-12:0/i-18:0/a-21:0/a-21:0); enzyme: Cardiolipin synthase (CRLS1)

## Linked pathways
Glycolysis via Dihydroxyacetone phosphate

## Proteins
Phosphatidate cytidylyltransferase 2 (CDS2, O95674); Cardiolipin synthase (CRLS1, Q9UJA2); CDP-diacylglycerol--glycerol-3-phosphate 3-phosphatidyltransferase, mitochondrial (PGS1, Q32NB8); Glycerol-3-phosphate acyltransferase 1, mitochondrial (GPAM, Q9HCL2); Glycerol-3-phosphate dehydrogenase [NAD(+)], cytoplasmic (GPD1, P21695); Phosphatidylglycerophosphatase and protein-tyrosine phosphatase 1 (PTPMT1, Q8WUK0); 1-acyl-sn-glycerol-3-phosphate acyltransferase epsilon (AGPAT5, Q9NUQ2)

## Metabolites
CDP-DG(a-21:0/a-21:0); CDP-DG(i-12:0/i-18:0); CL(i-12:0/i-18:0/a-21:0/a-21:0); Coenzyme A; Cytidine monophosphate; Cytidine triphosphate; Dihydroxyacetone phosphate; Glycerol 3-phosphate; Hydrogen Ion; Isododecanoyl-CoA; Isooctadecanoyl-CoA; LPA(i-12:0/0:0); NAD; NADH; PA(i-12:0/i-18:0); PG(i-12:0/i-18:0); PGP(i-12:0/i-18:0); Phosphate; Pyrophosphate; Water

## References
PMID 16678169, PMID 21173190, PMID 22409430, PMID 18238778, PMID 16460752, PMID 24549054, PMID 7772607, PMID 14702039, PMID 17974005